Cardiolipin Biosynthesis CL(18:1(11Z)/18:1(11Z)/18:1(9Z)/18:0) (SMP0070444, PW071460)

Organism: Mus musculus
Category: Metabolite Pathway / Metabolic
Propagated by homology from SMP0028548

Description
Cardiolipin (CL) is an important component of the inner mitochondrial membrane where it constitutes about 20% of the total lipid composition. It is essential for the optimal function of numerous enzymes that are involved in mitochondrial energy metabolism (Wikipedia). Cardiolipin biosynthesis occurs mainly in the mitochondria, but there also exists an alternative synthesis route for CDP-diacylglycerol that takes place in the endoplasmic reticulum. This second route may supplement this pathway. All membrane-localized enzymes are coloured dark green in the image. First, dihydroxyacetone phosphate (or glycerone phosphate) from glycolysis is used by the cytosolic enzyme glycerol-3-phosphate dehydrogenase [NAD(+)] to synthesize sn-glycerol 3-phosphate. Second, the mitochondrial outer membrane enzyme glycerol-3-phosphate acyltransferase esterifies an acyl-group to the sn-1 position of sn-glycerol 3-phosphate to form 1-acyl-sn-glycerol 3-phosphate (lysophosphatidic acid or LPA). Third, the enzyme 1-acyl-sn-glycerol-3-phosphate acyltransferase converts LPA into phosphatidic acid (PA or 1,2-diacyl-sn-glycerol 3-phosphate) by esterifying an acyl-group to the sn-2 position of the glycerol backbone. PA is then transferred to the inner mitochondrial membrane to continue cardiolipin synthesis. Fourth, magnesium-dependent phosphatidate cytidylyltransferase catalyzes the conversion of PA into CDP-diacylglycerol. Fifth, CDP-diacylglycerol--glycerol-3-phosphate 3-phosphatidyltransferase synthesizes phosphatidylglycerophosphate (PGP). Sixth, phosphatidylglycerophosphatase and protein-tyrosine phosphatase dephosphorylates PGP to form phosphatidylglycerol (PG). Last, cardiolipin synthase catalyzes the synthesis of cardiolipin by transferring a phosphatidyl group from a second CDP-diacylglycerol to PG. It requires a divalent metal cation cofactor.

Steps
1. NADH + Dihydroxyacetone phosphate + Hydrogen Ion => NAD + Glycerol 3-phosphate; enzyme: Glycerol-3-phosphate dehydrogenase [NAD(+)], cytoplasmic (Gpd1)
2. Glycerol 3-phosphate + cis-Vaccenoyl-CoA => Coenzyme A + LPA(18:1(11Z)/0:0); enzyme: Glycerol-3-phosphate acyltransferase 1, mitochondrial (Gpam)
3. LPA(18:1(11Z)/0:0) + cis-Vaccenoyl-CoA => Coenzyme A + PA(18:1(11Z)/18:1(11Z)); enzyme: 1-acyl-sn-glycerol-3-phosphate acyltransferase epsilon (Agpat5)
4. Transport: PA(18:1(11Z)/18:1(11Z)) [Mitochondrial Outer Membrane] => PA(18:1(11Z)/18:1(11Z)) [Mitochondrial Inner Membrane]
5. Cytidine triphosphate + PA(18:1(11Z)/18:1(11Z)) => Pyrophosphate + CDP-DG(18:1(11Z)/18:1(11Z)); enzyme: Phosphatidate cytidylyltransferase 2 (Cds2); EC 2.7.7.41
6. CDP-DG(18:1(11Z)/18:1(11Z)) + Glycerol 3-phosphate => Cytidine monophosphate + PGP(18:1(11Z)/18:1(11Z)); enzyme: CDP-diacylglycerol--glycerol-3-phosphate 3-phosphatidyltransferase, mitochondrial (Pgs1); EC 2.7.8.5
7. Water + PGP(18:1(11Z)/18:1(11Z)) => Phosphate + PG(18:1(11Z)/18:1(11Z)); enzyme: Phosphatidylglycerophosphatase and protein-tyrosine phosphatase 1 (Ptpmt1)
8. CDP-DG(18:1(9Z)/18:0) + PG(18:1(11Z)/18:1(11Z)) => Cytidine monophosphate + CL(18:1(11Z)/18:1(11Z)/18:1(9Z)/18:0); enzyme: Cardiolipin synthase (CMP-forming) (Crls1)

Linked pathways
Glycolysis via Dihydroxyacetone phosphate

Proteins
Glycerol-3-phosphate acyltransferase 1, mitochondrial (Gpam, Q61586); Phosphatidylglycerophosphatase and protein-tyrosine phosphatase 1 (Ptpmt1, Q66GT5); CDP-diacylglycerol--glycerol-3-phosphate 3-phosphatidyltransferase, mitochondrial (Pgs1, Q8BHF7); Phosphatidate cytidylyltransferase 2 (Cds2, Q99L43); 1-acyl-sn-glycerol-3-phosphate acyltransferase epsilon (Agpat5, Q9D1E8); Cardiolipin synthase (CMP-forming) (Crls1, Q80ZM8); Glycerol-3-phosphate dehydrogenase [NAD(+)], cytoplasmic (Gpd1, P13707)

Metabolites
CDP-DG(18:1(11Z)/18:1(11Z)); CDP-DG(18:1(9Z)/18:0); CL(18:1(11Z)/18:1(11Z)/18:1(9Z)/18:0); Coenzyme A; Cytidine monophosphate; Cytidine triphosphate; Dihydroxyacetone phosphate; Glycerol 3-phosphate; Hydrogen Ion; LPA(18:1(11Z)/0:0); NAD; NADH; PA(18:1(11Z)/18:1(11Z)); PG(18:1(11Z)/18:1(11Z)); PGP(18:1(11Z)/18:1(11Z)); Phosphate; Pyrophosphate; Water; cis-Vaccenoyl-CoA

References
PMID 22409430